One subsystem of Generated by homology with MetaCyc database (JunGeng/Microbiota-D3), a genome-scale metabolic model of Lachnospiraceae bacterium: 17 reactions and 22 genes.

1. valinemdashtRNA ligase, EC 6.1.1.9
   ATP + L-valine + VAL-tRNAs → AMP + Charged-VAL-tRNAs + diphosphate  (system)
   Genes: WP_009255751.1
   Rhea 10705; KEGG R03665

2. threoninemdashtRNA ligase, EC 6.1.1.3
   ATP + L-threonine + THR-tRNAs → AMP + Charged-THR-tRNAs + diphosphate  (system)
   Genes: WP_009251889.1 or WP_016359871.1
   Rhea 24625; KEGG R03663

3. glutamatemdashtRNA ligase;glutamyl-tRNAGlu synthetase, EC 6.1.1.17
   ATP + L-glutamate + GLT-tRNAs → AMP + Charged-GLT-tRNAs + diphosphate  (system)
   Genes: WP_009252332.1
   Rhea 23541; KEGG R05578

4. asparaginemdashtRNA ligase;asparaginyl-tRNA synthetase, EC 6.1.1.22
   L-asparagine + ASN-tRNAs + ATP → AMP + Charged-ASN-tRNAs + diphosphate  (system)
   Genes: WP_009251794.1
   Rhea 11181; KEGG R03648

5. methioninemdashtRNA ligase, EC 6.1.1.10
   ATP + ALA-tRNAs + L-methionine → AMP + Charged-MET-tRNAs + diphosphate  (system)
   Genes: WP_009250151.1 or WP_009254796.1
   Rhea 13482; KEGG R03659

6. tryptophanmdashtRNA ligase, EC 6.1.1.2
   ATP + L-tryptophan + TRP-tRNAs → AMP + Charged-TRP-tRNAs + diphosphate  (system)
   Genes: WP_016360347.1
   Rhea 24081; KEGG R03664

7. glutaminyl-tRNA synthetase;glutaminemdashtRNA ligase, EC 6.1.1.18
   ATP + L-glutamine + GLN-tRNAs → AMP + Charged-GLN-tRNAs + diphosphate  (system)
   Genes: WP_009254418.1
   Rhea 20122; KEGG R03652

8. aspartyl-tRNAAsp synthetase;aspartatemdashtRNA ligase;aspartyl-tRNA synthetase, EC 6.1.1.12
   ASP-tRNAs + ATP + L-aspartate → AMP + Charged-ASP-tRNAs + diphosphate  (system)
   Genes: WP_009250060.1 or WP_009254476.1 or WP_147747066.1
   Rhea 19650; KEGG R05577

9. methioninemdashtRNA ligase, EC 6.1.1.10
   ATP + ALA-tRNAs + L-methionine → AMP + L-methionyl-tRNA(fMet) + diphosphate  (system)
   Genes: WP_009250151.1 or WP_009254796.1

10. alaninemdashtRNA ligase, EC 6.1.1.7
   ALA-tRNAs + ATP + L-alanine → AMP + Charged-ALA-tRNAs + diphosphate  (system)
   Genes: WP_009252109.1
   Rhea 12541; KEGG R03038

11. phenylalaninemdashtRNA ligase, EC 6.1.1.20
   ATP + L-phenylalanine + PHE-tRNAs → AMP + Charged-PHE-tRNAs + diphosphate  (system)
   Genes: WP_009256386.1 or WP_009256387.1
   Rhea 19414; KEGG R03660

12. leucinemdashtRNA ligase, EC 6.1.1.4
   ATP + L-leucine + LEU-tRNAs → AMP + Charged-LEU-tRNAs + diphosphate  (system)
   Genes: WP_009252858.1
   Rhea 11689; KEGG R03657

13. tyrosinemdashtRNA ligase, EC 6.1.1.1
   ATP + L-tyrosine + TYR-tRNAs → AMP + Charged-TYR-tRNAs + diphosphate  (system)
   Genes: WP_009252292.1
   Rhea 10221; KEGG R02918

14. L-serine:tRNASer ligase (AMP-forming);seryl-tRNAser synthetase, EC 6.1.1.11
   ATP + L-serine + SER-tRNAs → AMP + Charged-SER-tRNAs + diphosphate  (system)
   Genes: WP_009255059.1
   Rhea 12293; KEGG R03662

15. cysteinemdashtRNA ligase, EC 6.1.1.16
   ATP + L-cysteine + CYS-tRNAs → AMP + Charged-CYS-tRNAs + diphosphate  (system)
   Genes: WP_009253787.1
   Rhea 17774; KEGG R03650

16. argininemdashtRNA ligase, EC 6.1.1.19
   L-arginine + ARG-tRNAs + ATP → AMP + Charged-ARG-tRNAs + diphosphate  (system)
   Genes: WP_009253150.1 or WP_009253820.1
   Rhea 20302; KEGG R03646

17. prolinemdashtRNA ligase, EC 6.1.1.15
   ATP + L-proline + PRO-tRNAs → AMP + Charged-PRO-tRNAs + diphosphate  (system)
   Genes: WP_016360127.1
   Rhea 14306; KEGG R03661

Genes: WP_009255751.1, WP_009251889.1, WP_016359871.1, WP_009252332.1, WP_009251794.1, WP_009250151.1, WP_009254796.1, WP_016360347.1, WP_009254418.1, WP_009250060.1, WP_009254476.1, WP_147747066.1, WP_009252109.1, WP_009256386.1, WP_009256387.1, WP_009252858.1, WP_009252292.1, WP_009255059.1, WP_009253787.1, WP_009253150.1, WP_009253820.1, WP_016360127.1

Subsystem: tRNA charging